Pathway: Cutin, suberine and wax biosynthesis - Psychrobacter sp. KH172YL61
KEGG pathway pky00073
Organism: Psychrobacter sp. KH172YL61 (Prokaryotes > Bacteria > other Gammaproteobacteria > Psychrobacter)
Genes are placed on KEGG's reference pathway by orthology. The organism may not use every step.
Class: Metabolism > Lipid metabolism

Reactions:
  Long-chain acyl-CoA => Long-chain aldehyde. Long-chain aldehyde + CoA + NADP+ <=> Long-chain acyl-CoA + NADPH + H+ (R02620, EC 1.2.1.-). Catalysed by fatty acyl-CoA reductase: PKHYL_24590.
  Long-chain acyl-CoA + Primary alcohol => Wax ester. Long-chain acyl-CoA + Long-chain alcohol <=> CoA + Wax ester (R13459, EC 2.3.1.75). Catalysed by wax synthase / diacylglycerol O-acyltransferase: PKHYL_03960.
